palmitate biosynthesis II (type II fatty acid synthase) in an organism or community that the file does not name
Subsystem of LPlantarum (Anna-cell/mimeco), a genome-scale metabolic model of an organism or community that the file does not name. It holds 84 reactions and 10 genes.

reaction | equation | compartment | EC | gene rule | PMID
rxn00873_c0: Butanoate:CoA ligase (AMP-forming) | ATP + CoA + Butyrate => PPi + H+ + AMP + Butyryl-CoA | cytosol | 6.2.1.3 | - | -
rxn00947_c0: Palmitate:CoA ligase (AMP-forming) | ATP + CoA + Palmitate => PPi + H+ + AMP + Palmitoyl-CoA | cytosol | 6.2.1.3 | - | -
rxn05247_c0: FACOAL140(ISO) | ATP + CoA + fa1 => PPi + AMP + fa1coa | cytosol | 6.2.1.3 | - | -
rxn05248_c0: FACOAL150(anteiso) | ATP + CoA + fa4 => PPi + AMP + fa4coa | cytosol | 6.2.1.3 | - | -
rxn05249_c0: FACOAL150(ISO) | ATP + CoA + fa3 => PPi + AMP + fa3coa | cytosol | 6.2.1.3 | - | -
rxn05250_c0: FACOAL160(ISO) | ATP + CoA + fa6 => PPi + AMP + fa6coa | cytosol | 6.2.1.3 | - | -
rxn05251_c0: FACOAL170(anteiso) | ATP + CoA + fa12 => PPi + AMP + fa12coa | cytosol | 6.2.1.3 | - | -
rxn05252_c0: FACOAL170(ISO) | ATP + CoA + fa11 => PPi + AMP + fa11coa | cytosol | 6.2.1.3 | - | -
rxn05324_c0: Dodecanoyl-[acyl-carrier protein]:malonyl-CoA C-acyltransferase(decarboxylating, oxoacyl- and enoyl-reducing) | H+ + NADH + (2E)-Dodecenoyl-[acp] => NAD + Dodecanoyl-ACP | cytosol | 1.3.1.9 | WP_003640707.1 or WP_003644338.1 | -
rxn05345_c0: dodecanoyl-[acyl-carrier-protein]:malonyl-[acyl-carrier-protein] C-acyltransferase (decarboxylating) | H+ + Dodecanoyl-ACP + Malonyl-acyl-carrierprotein- => CO2 + 3-oxotetradecanoyl-acp + ACP | cytosol | 2.3.1.179, 2.3.1.41 | WP_003640409.1 or WP_003640707.1 or WP_003644335.1 or WP_013355225.1 | -
rxn06556_c0: Dodecanoyl-[acyl-carrier-protein] hydrolase | H2O + Dodecanoyl-ACP => H+ + ACP + ddca | cytosol | 3.1.2.21 | WP_003642971.1 or WP_013355989.1 or WP_022638760.1 or WP_062689377.1 | -
rxn09452_c0: acyl-coenzyme A ligase | ATP + CoA + ddca => PPi + H+ + AMP + Lauroyl-CoA | cytosol | 6.2.1.3 | - | -
rxn05329_c0: (3R)-3-Hydroxybutanoyl-[acyl-carrier-protein] hydro-lyase | (R)-3-Hydroxybutanoyl-[acyl-carrier protein] => H2O + But-2-enoyl-[acyl-carrier protein] | cytosol | 4.2.1.59, 4.2.1.58, 4.2.1.60, 4.2.1.61 | WP_003640408.1 | -
rxn05322_c0: Butyryl-[acyl-carrier protein]:malonyl-CoA C-acyltransferase(decarboxylating, oxoacyl- and enoyl-reducing) | H+ + NADH + But-2-enoyl-[acyl-carrier protein] => NAD + Butyryl-ACP | cytosol | 1.3.1.9 | WP_003640707.1 or WP_003644338.1 | -
rxn05346_c0: butyryl-[acyl-carrier protein]:malonyl-[acyl-carrier-protein] C-acyltransferase (decarboxylating) | H+ + Butyryl-ACP + Malonyl-acyl-carrierprotein- => CO2 + 3-Oxohexanoyl-[acp] + ACP | cytosol | 2.3.1.179, 2.3.1.41 | WP_003640409.1 or WP_003640707.1 or WP_003644335.1 or WP_013355225.1 | -
rxn07981_c0: 3-hydroxyacyl-[acyl-carrier-protein] dehydratase (n-C4:0) | (R)-3-Hydroxyacyl-[acyl-carrier protein] <=> H2O + But-2-enoyl-[acyl-carrier protein] | cytosol | 4.2.1.59, 4.2.1.58, 4.2.1.60, 4.2.1.61 | WP_003640408.1 | -
rxn05330_c0: (3R)-3-Hydroxybutanoyl-[acyl-carrier-protein] hydro-lyase | D-3-Hydroxyhexanoyl-[acp] <=> H2O + (2E)-Hexenoyl-[acp] | cytosol | 4.2.1.59, 4.2.1.58, 4.2.1.60, 4.2.1.61 | WP_003640408.1 or WP_003640707.1 | -
rxn05326_c0: Hexanoyl-[acyl-carrier protein]:malonyl-CoA C-acyltransferase(decarboxylating, oxoacyl- and enoyl-reducing) | H+ + NADH + (2E)-Hexenoyl-[acp] => NAD + Hexanoyl-ACP | cytosol | 1.3.1.9 | WP_003640707.1 or WP_003644338.1 | -
rxn05350_c0: hexanoyl-[acyl-carrier protein]:malonyl-[acyl-carrier-protein] C-acyltransferase (decarboxylating) | H+ + Hexanoyl-ACP + Malonyl-acyl-carrierprotein- => CO2 + 3-oxooctanoyl-acp + ACP | cytosol | 2.3.1.179, 2.3.1.41 | WP_003640409.1 or WP_003640707.1 or WP_003644335.1 or WP_013355225.1 | -
rxn05332_c0: (3R)-3-Hydroxypalmitoyl-[acyl-carrier-protein] hydro-lyase | R-3-hydroxypalmitoyl-acyl-carrierprotein- <=> H2O + (2E)-Hexadecenoyl-[acp] | cytosol | 4.2.1.59, 4.2.1.58, 4.2.1.60, 4.2.1.61 | WP_003640408.1 or WP_003640707.1 | -
rxn05328_c0: Hexadecanoyl-[acyl-carrier protein]:malonyl-CoA C-acyltransferase(decarboxylating, oxoacyl- and enoyl-reducing) | H+ + NADH + (2E)-Hexadecenoyl-[acp] => NAD + hexadecanoyl-acp | cytosol | 1.3.1.9 | WP_003640707.1 or WP_003644338.1 | -
rxn08392_c0: trans hexadecenoyl-[acp] reductase | H+ + NADH + (2E)-Hexadecenoyl-[acp] => NAD + Palmitoyl-ACP | cytosol | 1.3.1.9 | WP_003644338.1 | -
rxn08001_c0: 3-oxoacyl-[acyl-carrier-protein] synthase (n-C18:0) | H+ + Malonyl-acyl-carrierprotein- + Palmitoyl-ACP => CO2 + ACP + 3-Oxooctadecanoyl-[acyl-carrier protein] | cytosol | 2.3.1.179, 2.3.1.41 | WP_003644335.1 | -
rxn05333_c0: (3R)-3-Hydroxybutanoyl-[acyl-carrier-protein] hydro-lyase | (R)-3-Hydroxydecanoyl-[acyl-carrier protein] <=> H2O + (2E)-Decenoyl-[acp] | cytosol | 4.2.1.59, 4.2.1.58, 4.2.1.60, 4.2.1.61 | WP_003640408.1 or WP_003640707.1 | -
rxn05327_c0: Decanoyl-[acyl-carrier protein]:malonyl-CoA C-acyltransferase(decarboxylating, oxoacyl- and enoyl-reducing) | H+ + NADH + (2E)-Decenoyl-[acp] => NAD + Decanoyl-ACP | cytosol | 1.3.1.9 | WP_003640707.1 or WP_003644338.1 | -
rxn05348_c0: Decanoyl-[acyl-carrier protein]:malonyl-[acyl-carrier-protein] C-acyltransferase (decarboxylating) | H+ + Decanoyl-ACP + Malonyl-acyl-carrierprotein- => CO2 + 3-oxododecanoyl-acp + ACP | cytosol | 2.3.1.179, 2.3.1.41 | WP_003640409.1 or WP_003640707.1 or WP_003644335.1 or WP_013355225.1 | -
rxn08433_c0: fatty-acyl-ACP hydrolase | H2O + Decanoyl-ACP => H+ + ACP + Decanoate | cytosol | 3.1.2.14 | - | -
rxn09453_c0: fatty-acid--CoA ligase (decanoate), peroxisomal | ATP + CoA + Decanoate => PPi + H+ + AMP + Decanoyl-CoA | cytosol | 6.2.1.3 | - | -
rxn05334_c0: (3R)-3-Hydroxybutanoyl-[acyl-carrier-protein] hydro-lyase | (R)-3-Hydroxyoctanoyl-[acyl-carrier protein] => H2O + (2E)-Octenoyl-[acp] | cytosol | 4.2.1.59, 4.2.1.58, 4.2.1.60, 4.2.1.61 | WP_003640408.1 or WP_003640707.1 | -
rxn05325_c0: Octanoyl-[acyl-carrier protein]:malonyl-CoA C-acyltransferase(decarboxylating, oxoacyl- and enoyl-reducing) | H+ + NADH + (2E)-Octenoyl-[acp] => NAD + Octanoyl-ACP | cytosol | 1.3.1.9 | WP_003640707.1 or WP_003644338.1 | -
rxn05343_c0: Octanoyl-[acyl-carrier protein]:malonyl-[acyl-carrier-protein] C-acyltransferase (decarboxylating) | H+ + Octanoyl-ACP + Malonyl-acyl-carrierprotein- => CO2 + 3-oxodecanoyl-acp + ACP | cytosol | 2.3.1.179, 2.3.1.41 | WP_003640409.1 or WP_003640707.1 or WP_003644335.1 or WP_013355225.1 | -
rxn08438_c0: fatty-acyl-ACP hydrolase | H2O + Octanoyl-ACP => H+ + ACP + octanoate | cytosol | 3.1.2.14 | - | -
rxn09444_c0: octanoyl-CoA ligase | ATP + CoA + octanoate => PPi + H+ + AMP + Octanoyl-CoA | cytosol | 6.2.1.3 | - | -
rxn05335_c0: (3R)-3-Hydroxypalmitoyl-[acyl-carrier-protein] hydro-lyase | HMA <=> H2O + (2E)-Tetradecenoyl-[acp] | cytosol | 4.2.1.59, 4.2.1.58, 4.2.1.60, 4.2.1.61 | WP_003640408.1 or WP_003640707.1 | -
rxn05323_c0: Tetradecanoyl-[acyl-carrier protein]:malonyl-CoA C-acyltransferase(decarboxylating, oxoacyl- and enoyl-reducing) | H+ + NADH + (2E)-Tetradecenoyl-[acp] => NAD + Myristoyl-ACP | cytosol | 1.3.1.9 | WP_003640707.1 or WP_003644338.1 | -
rxn05344_c0: Tetradecanoyl-[acyl-carrier protein]:malonyl-[acyl-carrier-protein] C-acyltransferase (decarboxylating) | H+ + Myristoyl-ACP + Malonyl-acyl-carrierprotein- => CO2 + 3-oxohexadecanoyl-acp + ACP | cytosol | 2.3.1.179, 2.3.1.41 | WP_003640409.1 or WP_003640707.1 or WP_003644335.1 or WP_013355225.1 | -
rxn08434_c0: fatty-acyl-ACP hydrolase | H2O + Myristoyl-ACP => H+ + ACP + Myristic acid | cytosol | 3.1.2.14 | - | -
rxn05736_c0: acyl-coenzyme A ligase | ATP + CoA + Myristic acid => PPi + H+ + AMP + Myristoyl-CoA | cytosol | 6.2.1.3 | - | -
rxn05994_c0: acyl-[acyl-carrier-protein]:NAD+ oxidoreductase | H+ + NADH + trans-2,3-Dehydroacyl-[acyl-carrier protein] => NAD + Acyl-[acyl-carrier protein] | cytosol | 1.3.1.9 | WP_003644338.1 | -
rxn06698_c0: (3R)-3-Hydroxypalmitoyl-[acyl-carrier protein] hydro-lyase | R-3-hydroxypalmitoyl-acyl-carrierprotein- <=> H2O + 2-Hexadecenoyl-[acyl-carrier protein] | cytosol | 4.2.1.59, 4.2.1.58, 4.2.1.60, 4.2.1.61 | WP_003640408.1 | -
rxn07579_c0: rxn07579 | H+ + NADH + (2E)-Octadecenoyl-[acp] => NAD + Stearoyl-[acyl-carrier protein] | cytosol | 1.3.1.9 | WP_003644338.1 | -
rxn34724_c0: RXN-9548 | H2O + Stearoyl-[acyl-carrier protein] => H+ + ACP + ocdca | cytosol | 3.1.2.14 | - | -
rxn09449_c0: acyl-coenzyme A ligase | ATP + CoA + ocdca => PPi + H+ + AMP + strcoa | cytosol | 6.2.1.3 | - | -
rxn07976_c0: 3-hydroxyacyl-[acyl-carrier-protein] dehydratase (n-C12:1) | (R)-3-hydroxy-cis-dodec-5-enoyl-[acyl-carrier protein] => H2O + trans-3-cis-5-dodecenoyl-[acyl-carrier protein] | cytosol | 4.2.1.59, 4.2.1.58, 4.2.1.60, 4.2.1.61 | WP_003640408.1 | -
rxn08386_c0: enoyl-[acyl-carrier-protein] reductase (NADH) (n-C12:1) | H+ + NADH + trans-3-cis-5-dodecenoyl-[acyl-carrier protein] <=> NAD + cis-dodec-5-enoyl-[acyl-carrier protein] | cytosol | 1.3.1.9 | WP_003644338.1 | -
rxn07998_c0: 3-oxoacyl-[acyl-carrier-protein] synthase (n-C14:1) | H+ + Malonyl-acyl-carrierprotein- + cis-dodec-5-enoyl-[acyl-carrier protein] => CO2 + ACP + 3-oxo-cis-myristol-7-eoyl-[acyl-carrier protein] | cytosol | 2.3.1.179, 2.3.1.41 | WP_003644335.1 | -
rxn07977_c0: 3-hydroxyacyl-[acyl-carrier-protein] dehydratase (n-C14:1) | (R)-3-hydroxy-cis-myristol-7-eoyl-[acyl-carrier protein] => H2O + trans-3-cis-7-myristoleoyl-[acyl-carrier protein] | cytosol | 4.2.1.59, 4.2.1.58, 4.2.1.60, 4.2.1.61 | WP_003640408.1 | -
rxn08390_c0: enoyl-[acyl-carrier-protein] reductase (NADH) (n-C14:1) | H+ + NADH + trans-3-cis-7-myristoleoyl-[acyl-carrier protein] <=> NAD + Tetradecenoyl-ACP | cytosol | 1.3.1.9 | WP_003644338.1 | -
rxn08000_c0: 3-oxoacyl-[acyl-carrier-protein] synthase (n-C16:1) | H+ + Malonyl-acyl-carrierprotein- + Tetradecenoyl-ACP => CO2 + ACP + 3-oxo-cis-palm-9-eoyl-[acyl-carrier protein] | cytosol | 2.3.1.179, 2.3.1.41 | WP_003644335.1 | -
rxn07978_c0: 3-hydroxyacyl-[acyl-carrier-protein] dehydratase (n-C16:1) | (R)-3-hydroxy-cis-palm-9-eoyl-[acyl-carrier protein] => H2O + trans-3-cis-9-palmitoleoyl-[acyl-carrier protein] | cytosol | 4.2.1.59, 4.2.1.58, 4.2.1.60, 4.2.1.61 | WP_003640408.1 | -
rxn08394_c0: enoyl-[acyl-carrier-protein] reductase (NADH) (n-C16:1) | H+ + NADH + trans-3-cis-9-palmitoleoyl-[acyl-carrier protein] <=> NAD + Hexadecenoyl-ACP | cytosol | 1.3.1.9 | WP_003644338.1 | -
rxn08002_c0: 3-oxoacyl-[acyl-carrier-protein] synthase (n-C18:1) | H+ + Malonyl-acyl-carrierprotein- + Hexadecenoyl-ACP => CO2 + ACP + 3-oxo-cis-vacc-11-enoyl-[acyl-carrier protein] | cytosol | 2.3.1.179, 2.3.1.41 | WP_003644335.1 | -
rxn07979_c0: 3-hydroxyacyl-[acyl-carrier-protein] dehydratase (n-C18:0) | R-3-Hydroxyoctadecanoyl-acyl-carrierprotein- => H2O + trans-octadec-2-enoyl-[acyl-carrier protein] | cytosol | 4.2.1.59, 4.2.1.58, 4.2.1.60, 4.2.1.61 | WP_003640408.1 | -
rxn07980_c0: 3-hydroxyacyl-[acyl-carrier-protein] dehydratase (n-C18:1) | (R)-3-hydroxy-cis-vacc-11-enoyl-[acyl-carrier protein] => H2O + trans-3-cis-11-vacceoyl-[acyl-carrier protein] | cytosol | 4.2.1.59, 4.2.1.58, 4.2.1.60, 4.2.1.61 | WP_003640408.1 | -
rxn08398_c0: enoyl-[acyl-carrier-protein] reductase (NADH) (n-C18:1) | H+ + NADH + trans-3-cis-11-vacceoyl-[acyl-carrier protein] <=> NAD + Octadecenoyl-ACP | cytosol | 1.3.1.9 | WP_003644338.1 | -
rxn07997_c0: 3-oxoacyl-[acyl-carrier-protein] synthase (n-C12:1) | H+ + Malonyl-acyl-carrierprotein- + cis-dec-3-enoyl-[acyl-carrier protein] => CO2 + ACP + 3-oxo-cis-dodec-5-enoyl-[acyl-carrier protein] | cytosol | 2.3.1.179, 2.3.1.41 | WP_003644335.1 | -
rxn08448_c0: fatty-acid-CoA ligase (decanoate transport via vectoral Co-A coupling) | ATP [cytosol] + CoA [cytosol] + H+ [extracellular space] + Decanoate [extracellular space] => PPi [cytosol] + 2 H+ [cytosol] + AMP [cytosol] + Decanoyl-CoA [cytosol] | several | 6.2.1.3 | - | -
rxn08449_c0: fatty-acid-CoA ligase (dodecanoate transport via vectoral Co-A coupling) | ATP [cytosol] + CoA [cytosol] + H+ [extracellular space] + ddca [extracellular space] => PPi [cytosol] + 2 H+ [cytosol] + AMP [cytosol] + Lauroyl-CoA [cytosol] | several | 6.2.1.3 | - | -
rxn08450_c0: fatty-acid-CoA ligase (tetradecanoate transport via vectoral Co-A coupling) | ATP [cytosol] + CoA [cytosol] + H+ [extracellular space] + Myristic acid [extracellular space] => PPi [cytosol] + 2 H+ [cytosol] + AMP [cytosol] + Myristoyl-CoA [cytosol] | several | 6.2.1.3 | - | -
rxn08451_c0: fatty-acid-CoA ligase (tetradecenoate transport via vectoral Co-A coupling) | ATP [cytosol] + CoA [cytosol] + H+ [extracellular space] + tetradecenoate [extracellular space] => PPi [cytosol] + H+ [cytosol] + AMP [cytosol] + Tetradecenoyl-CoA [cytosol] | several | 6.2.1.3 | - | -
rxn08452_c0: fatty-acid-CoA ligase (hexadecanoate transport via vectoral Co-A coupling) | ATP [cytosol] + CoA [cytosol] + H+ [extracellular space] + Palmitate [extracellular space] => PPi [cytosol] + 2 H+ [cytosol] + AMP [cytosol] + Palmitoyl-CoA [cytosol] | several | 6.2.1.3 | - | -
rxn08453_c0: fatty-acid-CoA ligase (hexadecenoate transport via vectoral Co-A coupling) | ATP [cytosol] + CoA [cytosol] + H+ [extracellular space] + hexadecenoate [extracellular space] => PPi [cytosol] + H+ [cytosol] + AMP [cytosol] + Hexadecenoyl-CoA [cytosol] | several | 6.2.1.3 | - | -
rxn08454_c0: fatty-acid-CoA ligase (octadecanoate transport via vectoral Co-A coupling) | ATP [cytosol] + CoA [cytosol] + H+ [extracellular space] + ocdca [extracellular space] => PPi [cytosol] + 2 H+ [cytosol] + AMP [cytosol] + strcoa [cytosol] | several | 6.2.1.3 | - | -
rxn08455_c0: fatty-acid-CoA ligase (octadecenoate transport via vectoral Co-A coupling) | ATP [cytosol] + CoA [cytosol] + H+ [extracellular space] + octadecenoate [extracellular space] => PPi [cytosol] + H+ [cytosol] + AMP [cytosol] + Octadecenoyl-CoA [cytosol] | several | 6.2.1.3 | - | -
rxn08456_c0: fatty-acid-CoA ligase (hexanoate transport via vectoral Co-A coupling) | ATP [cytosol] + CoA [cytosol] + H+ [extracellular space] + Hexanoate [extracellular space] => PPi [cytosol] + 2 H+ [cytosol] + AMP [cytosol] + Hexanoyl-CoA [cytosol] | several | 6.2.1.3 | - | -
rxn08457_c0: fatty-acid-CoA ligase (octanoate transport via vectoral Co-A coupling) | ATP [cytosol] + CoA [cytosol] + H+ [extracellular space] + octanoate [extracellular space] => PPi [cytosol] + 2 H+ [cytosol] + AMP [cytosol] + Octanoyl-CoA [cytosol] | several | 6.2.1.3 | - | -
rxn09447_c0: fatty-acid--CoA ligase (octadecynoate) | ATP + CoA + octadecynoate => PPi + AMP + Octadecynoyl-CoA | cytosol | 6.2.1.3 | - | -
rxn09456_c0: fatty-acyl-ACP hydrolase | H2O + Octadecanoyl-ACP => H+ + ACP + ocdca | cytosol | 3.1.2.14 | - | -
rxn10019_c0: fatty-acid--CoA ligase (Iso-C16:1) | ATP + CoA + Fatty acid (Iso-C16:1) <=> PPi + H+ + AMP + Iso-C16:1 CoA | cytosol | 6.2.1.3 | - | -
rxn10020_c0: fatty-acid--CoA ligase (anteiso-C17:1) | ATP + CoA + Fatty acid (Anteiso-C17:1) <=> PPi + H+ + AMP + Anteiso-C17:1 CoA | cytosol | 6.2.1.3 | - | -
rxn10021_c0: fatty-acid--CoA ligase (Iso-C17:1) | ATP + CoA + Fatty acid (Iso-C17:1) <=> PPi + H+ + AMP + Iso-C17:1 CoA | cytosol | 6.2.1.3 | - | -
rxn10404_c0: fatty-acid--CoA ligase (Iso-C14:0) | ATP + CoA + fa1 => PPi + AMP + Iso-C14:0 CoA | cytosol | 6.2.1.3 | - | -
rxn10405_c0: fatty-acid--CoA ligase (anteiso-C15:0) | ATP + CoA + fa4 => PPi + AMP + Anteiso-C15:0 CoA | cytosol | 6.2.1.3 | - | -
rxn10406_c0: fatty-acid--CoA ligase (Iso-C15:0) | ATP + CoA + fa3 => PPi + AMP + Iso-C15:0 CoA | cytosol | 6.2.1.3 | - | -
rxn10407_c0: fatty-acid--CoA ligase (Iso-C16:0) | ATP + CoA + fa6 => PPi + AMP + Iso-C16:0 CoA | cytosol | 6.2.1.3 | - | -
rxn10409_c0: fatty-acid--CoA ligase (Iso-C17:0) | ATP + CoA + fa11 => PPi + AMP + Iso-C17:0 CoA | cytosol | 6.2.1.3 | - | -
rxn12282_c0: acyl coa transferase (c18:1(c9)) | ATP + CoA + Oleate => PPi + H+ + AMP + cis-octadec-9-enoyl-coa | cytosol | 6.2.1.3 | - | -
rxn13667_c0: b-ketoacyl synthetase (Iso-C14:0) | 12 H+ + 8 NADPH + 4 Malonyl-acyl-carrierprotein- + Iso-C6:0 ACP => 4 H2O + 4 CO2 + 8 NADP + 4 ACP + Iso-C14:0 ACP | cytosol | 2.3.1.179, 2.3.1.41 | WP_003644335.1 | -
rxn13668_c0: b-ketoacyl synthetase (Iso-C15:0) | 12 H+ + 8 NADPH + 4 Malonyl-acyl-carrierprotein- + Iso-C7:0 ACP => 4 H2O + 4 CO2 + 8 NADP + 4 ACP + iso-C15:0 ACP | cytosol | 2.3.1.179, 2.3.1.41 | WP_003644335.1 | -
rxn13669_c0: b-ketoacyl synthetase (C15:0) | 15 H+ + 10 NADPH + 5 Malonyl-acyl-carrierprotein- + Fatty Acid (n-C5:0 ACP) => 5 H2O + 5 CO2 + 10 NADP + 5 ACP + pentadecanoyl-ACP (n-C15:0ACP) | cytosol | 2.3.1.179, 2.3.1.41 | WP_003644335.1 | -
rxn13671_c0: b-ketoacyl synthetase (Iso-C16:0) | 15 H+ + 10 NADPH + 5 Malonyl-acyl-carrierprotein- + Iso-C6:0 ACP => 5 H2O + 5 CO2 + 10 NADP + 5 ACP + Iso-C16:0 ACP | cytosol | 2.3.1.179, 2.3.1.41 | WP_003644335.1 | -
rxn13673_c0: b-ketoacyl synthetase (C17:0) | 18 H+ + 12 NADPH + 6 Malonyl-acyl-carrierprotein- + Fatty Acid (n-C5:0 ACP) => 6 H2O + 6 CO2 + 12 NADP + 6 ACP + heptadecanoyl-ACP (n-C17:0ACP) | cytosol | 2.3.1.179, 2.3.1.41 | WP_003644335.1 | -
rxn27984_c0: MALONYL-ACPDECARBOX-RXN | H+ + Malonyl-acyl-carrierprotein- => CO2 + Acetyl-ACP | cytosol | 2.3.1.179, 2.3.1.41 | WP_003644335.1 | -
rxn05347_c0: Acyl-[acyl-carrier-protein]:malonyl-[acyl-carrier-protein] C-acyltransferase (decarboxylating) | H+ + Malonyl-acyl-carrierprotein- + Acetyl-ACP => CO2 + Acetoacetyl-ACP + ACP | cytosol | 2.3.1.179, 2.3.1.41 | WP_003640409.1 or WP_003640707.1 or WP_003644335.1 or WP_013355225.1 | -

Genes: WP_003640707.1, WP_003644338.1, WP_003640408.1, WP_003640409.1, WP_003644335.1, WP_013355225.1, WP_003642971.1, WP_013355989.1, WP_022638760.1, WP_062689377.1